Unassigned in Rhodococcus erythropolis PR4
Subsystem of AGORA2 Rhodococcus erythropolis PR4, a genome-scale metabolic model of Rhodococcus erythropolis PR4, version 2.01. It holds 5 reactions and 5 genes.

- ATP + H+ + Propionate -> Propinol adenylate + Diphosphate in the cytosol. Propanoate:CoA ligase (AMP-forming) irreversible, encoded by g.461.peg.4046 or g.461.peg.5018 or g.461.peg.6196.
- Propinol adenylate + CoA <-> AMP + H+ + Propanoyl-CoA in the cytosol. Propinol Adenylate:Coa Ligase (AMP-Forming) Ec:6.2.1.17 Ec:6.2.1.1, encoded by g.461.peg.4046 or g.461.peg.6196 or g.461.peg.5018.
- ATP + D-glycerate -> 3-Phospho-D-glycerate + ADP + H+ in the cytosol. ATP:(R)-Glycerate 3-Phosphotransferase Ec:2.7.1.31, encoded by g.461.peg.3898.
- Isocitrate + NADP+ <-> oxalatosuccinate(3-) + H+ + NADPH in the cytosol. Isocitrate:NADP+ Oxidoreductase (Decarboxylating) Ec:1.1.1.42, encoded by g.461.peg.1233.
- oxalatosuccinate(3-) + H+ -> 2-Oxoglutarate + CO2 in the cytosol. Oxalosuccinate:NADP+ Oxidoreductase (Decarboxylating) Ec:1.1.1.42, encoded by g.461.peg.1233.